One subsystem of Diaphorobacter-nitroreducens (paromita98/RECONSTRUCTION-OF-GENOME-SCALE-METABOLIC-MODEL), a genome-scale metabolic model of Diaphorobacter nitroreducens: 8 reactions and 3 genes.

reaction | equation | compartment | EC | gene rule | PMID
L-Aspartate:2-oxoglutarate aminotransferase | 2-Oxoglutarate + L-Aspartate <=> L-Glutamate + Oxaloacetate | cytosol | 2.6.1.1 | NZ_CP016278_1_1313498_1314667 | -
L-Phenylalanine:2-oxoglutarate aminotransferase | 2-Oxoglutarate + L-Phenylalanine <=> L-Glutamate + Phenylpyruvate | cytosol | 2.6.1.57 | NZ_CP016278_1_1313498_1314667 | -
L-Tyrosine:2-oxoglutarate aminotransferase | 2-Oxoglutarate + L-Tyrosine <=> L-Glutamate + p-hydroxyphenylpyruvate | cytosol | 2.6.1.57 | NZ_CP016278_1_1313498_1314667 | -
L-Cysteine:2-oxoglutarate aminotransferase | 2-Oxoglutarate + L-Cysteine <=> L-Glutamate + Mercaptopyruvate | cytosol | 2.6.1.1 | NZ_CP016278_1_1313498_1314667 | -
L-Cysteate:2-oxoglutarate aminotransferase | 2-Oxoglutarate + L-Cysteate <=> L-Glutamate + 3-Sulfopyruvate | cytosol | 2.6.1.1 | NZ_CP016278_1_1313498_1314667 | -
3-Sulfino-L-alanine:2-oxoglutarate aminotransferase | 2-Oxoglutarate + 3-Sulfinoalanine <=> L-Glutamate + 3-Sulfinopyruvate | cytosol | 2.6.1.1 | NZ_CP016278_1_1313498_1314667 | -
L-erythro-4-Hydroxyglutamate:2-oxoglutarate aminotransferase | 2-Oxoglutarate + (2S,4R)-2-amino-4-hydroxypentanedioate <=> L-Glutamate + (2R)-2-hydroxy-4-oxopentanedioate | cytosol | 2.6.1.1 | NZ_CP016278_1_1313498_1314667 or NZ_CP016278_1_2752328_2753098 | -
sulfopyruvate carboxy-lyase | H+ + 3-Sulfopyruvate => CO2 + Sulfoacetaldehyde | cytosol | 4.1.1.79 | NZ_CP016278_1_3625357_3624353 | -

Genes: NZ_CP016278_1_1313498_1314667, NZ_CP016278_1_3625357_3624353, NZ_CP016278_1_2752328_2753098

Subsystem: coenzyme M biosynthesis II